One subsystem of The Consensus Genome-Scale Metabolic Model of Yeast (hongzhonglu/Unified_Yeast_GEMs_Database), a genome-scale metabolic model of Saccharomyces cerevisiae S288C: 5 reactions and 6 genes.

1. adenylate cyclase, EC 4.6.1.1
   ATP -> 3',5'-cyclic AMP + diphosphate  (cytoplasm)
   Genes: CYR1 [YJL005W]

2. D-fructose transport
   D-fructose [extracellular] + H+ [extracellular] -> D-fructose [cytoplasm] + H+ [cytoplasm]
   Genes: HXT5 [YHR096C]

3. D-galactose transport
   D-galactose [extracellular] + H+ [extracellular] -> D-galactose [cytoplasm] + H+ [cytoplasm]
   Genes: STL1 [YDR536W] or HXT5 [YHR096C] or HXT14 [YNL318C]

4. D-mannose transport
   D-mannose [extracellular] + H+ [extracellular] -> D-mannose [cytoplasm] + H+ [cytoplasm]
   Genes: HXT5 [YHR096C]

5. glucose transport
   D-glucose [extracellular] -> D-glucose [cytoplasm]
   Genes: HXT5 [YHR096C] or MAL11 [YGR289C] or STL1 [YDR536W] or CIN10 [YDR387C]

Genes: CYR1, HXT5, STL1, HXT14, MAL11, CIN10

Subsystem: Meiosis - yeast